Butanoate metabolism in Bacteroides sp. 1_1_6
Subsystem of AGORA 1.03 Bacteroides sp. 1_1_6, a genome-scale metabolic model of Bacteroides sp. 1_1_6. It holds 3 reactions and 5 genes.

1. acetoin dehydrogenase complex (ACTNDH)
   (R)-Acetoin + CoA + NAD+ <-> acetaldehyde + Acetyl-CoA + H+ + NADH  (cytosol)
   Genes: 469586.3.peg.806 and 469586.3.peg.808 and 469586.3.peg.810

2. Butyrate kinase, reversible (BUTKr), EC 2.7.2.7
   ATP + butyrate <-> ADP + Butanoyl phosphate  (cytosol)
   Genes: 469586.3.peg.4692

3. Phosphate butyryltransferase (EC 2.3.1.19) (PBUTT)
   Butanoyl-CoA + phosphate <-> Butanoyl phosphate + CoA  (cytosol)
   Genes: 469586.3.peg.4691